Pathway: Chlorocyclohexane and chlorobenzene degradation - Janthinobacterium sp. B9-8
KEGG pathway jab00361
Organism: Janthinobacterium sp. B9-8 (Prokaryotes > Bacteria > Betaproteobacteria > Janthinobacterium)
Projected from a reference pathway through KEGG orthologs, so not all of it need apply to this organism.
Class: Metabolism > Xenobiotics biodegradation and metabolism

Reactions
  2,5-Dichloro-carboxymethylenebut-2-en-4-olide => 2,5-Dichloro-4-oxohex-2-enedioate. 2,5-Dichloro-carboxymethylenebut-2-en-4-olide + H2O <=> 2,5-Dichloro-4-oxohex-2-enedioate (R06835, EC 3.1.1.45). Catalysed by carboxymethylenebutenolidase: VN23_09965, VN23_08320.
  Chloroacetic acid => Glycolate. Chloroacetic acid + H2O <=> Glycolate + Hydrochloric acid (R05287, EC 3.8.1.2). Catalysed by 2-haloacid dehalogenase: VN23_21110.
  cis-2-Chloro-4-carboxymethylenebut-2-en-1,4-olide => 2-Chloromaleylacetate. cis-2-Chloro-4-carboxymethylenebut-2-en-1,4-olide + H2O <=> 2-Chloromaleylacetate (R05511, EC 3.1.1.45). Catalysed by carboxymethylenebutenolidase: VN23_09965, VN23_08320.
  trans-4-Carboxymethylenebut-2-en-4-olide => 2-Maleylacetate. trans-4-Carboxymethylenebut-2-en-4-olide + H2O <=> 2-Maleylacetate (R06838, EC 3.1.1.45). Catalysed by carboxymethylenebutenolidase: VN23_09965, VN23_08320.
  cis-4-Carboxymethylenebut-2-en-4-olide => 2-Maleylacetate. cis-4-Carboxymethylenebut-2-en-4-olide + H2O <=> 2-Maleylacetate (R03893, EC 3.1.1.45). Catalysed by carboxymethylenebutenolidase: VN23_09965, VN23_08320.
  Protoanemonin => cis-Acetylacrylate. Protoanemonin + H2O <=> cis-Acetylacrylate (R05510, EC 3.1.1.45). Catalysed by carboxymethylenebutenolidase: VN23_09965, VN23_08320.
  2,3,5-Trichlorodienelactone => 2,3,5-Trichloromaleylacetate. 2,3,5-Trichlorodienelactone + H2O <=> 2,3,5-Trichloromaleylacetate (R09136, EC 3.1.1.45). Catalysed by carboxymethylenebutenolidase: VN23_09965, VN23_08320.
